EMBL GEMs Prevotella shahii DSM 15611 JCM 12083: Membrane Lipid Metabolism
Organism: Prevotella shahii DSM 15611 JCM 12083
29 reactions and 8 genes.
The model file names no subsystems; reactions are grouped by the subsystem or pathway that their identifiers have in BiGG, VMH, KEGG or MetaCyc, so a group may be only a fragment of its pathway.

1. Acetyl-CoA C-acyltransferase (decanoyl-CoA) (r) (ACACT5r), EC 2.3.1.9
   3-Oxododecanoyl-CoA + Coenzyme A -> Acetyl-CoA + Decanoyl-CoA (n-C10:0CoA)  (cytosol)

2. Acetyl-CoA C-acyltransferase (hexanoyl-CoA) (r) (ACACT3r), EC 2.3.1.9
   Acetyl-CoA + Hexanoyl-CoA (n-C6:0CoA) <-> 3-Oxooctanoyl-CoA + Coenzyme A  (cytosol)

3. 3-hydroxyacyl-CoA dehydrogenase (3-oxooctanoyl-CoA) (HACD3), EC 1.1.1.35
   3-Oxooctanoyl-CoA + H+ + Nicotinamide adenine dinucleotide - reduced <-> (S)-3-Hydroxyoctanoyl-CoA + Nicotinamide adenine dinucleotide  (cytosol)

4. 3-hydroxyacyl-CoA dehydratase (3-hydroxyoctanoyl-CoA) (ECOAH3), EC 4.2.1.74
   (S)-3-Hydroxyoctanoyl-CoA <-> H2O + Trans-Oct-2-enoyl-CoA  (cytosol)

5. Acyl-CoA dehydrogenase (octanoyl-CoA) (ACOAD3f), EC 1.3.99.3
   Flavin adenine dinucleotide oxidized + Octanoyl-CoA (n-C8:0CoA) <-> Flavin adenine dinucleotide reduced + Trans-Oct-2-enoyl-CoA  (cytosol)
   Genes: WP_025816025.1

6. Acetyl-CoA C-acyltransferase (tetradecanoyl-CoA) (r) (ACACT7r), EC 2.3.1.9
   Acetyl-CoA + Tetradecanoyl-CoA (n-C14:0CoA) <-> 3-Oxohexadecanoyl-CoA + Coenzyme A  (cytosol)

7. 3-hydroxyacyl-CoA dehydrogenase (3-oxohexadecanoyl-CoA) (HACD7), EC 1.1.1.35
   3-Oxohexadecanoyl-CoA + H+ + Nicotinamide adenine dinucleotide - reduced <-> (S)-3-Hydroxyhexadecanoyl-CoA + Nicotinamide adenine dinucleotide  (cytosol)

8. 3-hydroxyacyl-CoA dehydratase (3-hydroxyhexadecanoyl-CoA) (ECOAH7), EC 4.2.1.74
   (S)-3-Hydroxyhexadecanoyl-CoA <-> H2O + Trans-Hexadec-2-enoyl-CoA  (cytosol)

9. Acyl-CoA dehydrogenase (hexadecanoyl-CoA) (ACOAD7f), EC 1.3.99.3
   Flavin adenine dinucleotide oxidized + Palmitoyl-CoA (n-C16:0CoA) <-> Flavin adenine dinucleotide reduced + Trans-Hexadec-2-enoyl-CoA  (cytosol)
   Genes: WP_025816025.1

10. 3-cis-2-trans-enoyl-CoA isomerase (CTECOAI7), EC 5.3.3.8
   Hexadecenoyl-CoA (n-C16:1CoA) <-> Trans-Hexadec-2-enoyl-CoA  (cytosol)

11. Acetyl-CoA acyltransferase (hexadecanoyl-CoA), (r) (ACACT8r)
   3-Oxooctadecanoyl-CoA + Coenzyme A <-> Acetyl-CoA + Palmitoyl-CoA (n-C16:0CoA)  (cytosol)

12. Acetyl-CoA carboxylase (ACCOAC), EC 6.4.1.2
   Acetyl-CoA + ATP + Bicarbonate -> ADP + H+ + Malonyl-CoA + Phosphate  (cytosol)

13. Malonyl-CoA-ACP transacylase (MCOATA), EC 2.3.1.86
   Acyl carrier protein + Malonyl-CoA <-> Coenzyme A + Malonyl-[acyl-carrier protein]  (cytosol)
   Genes: WP_025815150.1 or (QME03_RS08655 [WP_006947693_1] and WP_025815150.1)

14. Fatty acid biosynthesis (n-C12:0) (C120SN)
   Acetoacetyl-ACP + 14 H+ + 4 Malonyl-[acyl-carrier protein] + 10 Nicotinamide adenine dinucleotide phosphate - reduced -> 4 Acyl carrier protein + 4 CO2 + Dodecanoyl-ACP (n-C12:0ACP) + 5 H2O + 10 Nicotinamide adenine dinucleotide phosphate  (cytosol)

15. Acetyl-CoA ACP transacylase (ACOATA), EC 2.3.1.86
   Acyl carrier protein + Acetyl-CoA <-> Acetyl-ACP + Coenzyme A  (cytosol)
   Genes: WP_025816123.1 or WP_025816972.1 or QME03_RS01245 [WP_025817811_1]

16. Beta-ketoacyl-ACP synthase (KAS14), EC 2.3.1.86
   Acetyl-ACP + H+ + Malonyl-[acyl-carrier protein] -> Acyl carrier protein + Acetoacetyl-ACP + CO2  (cytosol)
   Genes: WP_025816123.1 or WP_025816972.1 or QME03_RS01245 [WP_025817811_1]

17. 3-hydroxy-myristoyl-ACP synthesis (KAS16)
   Dodecanoyl-ACP (n-C12:0ACP) + 2 H+ + Malonyl-[acyl-carrier protein] + Nicotinamide adenine dinucleotide phosphate - reduced -> (R)-3-Hydroxytetradecanoyl-[acyl-carrier protein] + Acyl carrier protein + CO2 + Nicotinamide adenine dinucleotide phosphate  (cytosol)
   Genes: WP_025816123.1 and flxB [WP_025816125_1]

18. Beta-ketoacyl-ACP synthase (2) (KAS15), EC 2.3.1.180
   Acetyl-CoA + H+ + Malonyl-[acyl-carrier protein] -> Acetoacetyl-ACP + CO2 + Coenzyme A  (cytosol)
   Genes: WP_025816972.1 or QME03_RS01245 [WP_025817811_1]

19. Malonyl-ACP decarboxylase (MACPD), EC 4.1.1.87
   H+ + Malonyl-[acyl-carrier protein] -> Acetyl-ACP + CO2  (cytosol)
   Genes: WP_025816123.1 or WP_025816972.1 or QME03_RS01245 [WP_025817811_1]

20. Acyl-CoA dehydrogenase (decanoyl-CoA) (ACOAD4f), EC 1.3.99.3
   Decanoyl-CoA (n-C10:0CoA) + Flavin adenine dinucleotide oxidized <-> Trans-Dec-2-enoyl-CoA + Flavin adenine dinucleotide reduced  (cytosol)
   Genes: WP_025816025.1

21. Acyl-CoA dehydrogenase (butanoyl-CoA) (ACOAD1f), EC 1.3.99.3
   Butanoyl-CoA + Flavin adenine dinucleotide oxidized <-> Crotonoyl-CoA + Flavin adenine dinucleotide reduced  (cytosol)
   Genes: WP_025816025.1

22. Acyl-CoA dehydrogenase (hexanoyl-CoA) (ACOAD2f), EC 1.3.99.3
   Flavin adenine dinucleotide oxidized + Hexanoyl-CoA (n-C6:0CoA) <-> Flavin adenine dinucleotide reduced + Trans-Hex-2-enoyl-CoA  (cytosol)
   Genes: WP_025816025.1

23. Acyl-CoA dehydrogenase (tetradecanoyl-CoA) (ACOAD6f), EC 1.3.99.3
   Flavin adenine dinucleotide oxidized + Tetradecanoyl-CoA (n-C14:0CoA) <-> Flavin adenine dinucleotide reduced + Trans-Tetradec-2-enoyl-CoA  (cytosol)
   Genes: WP_025816025.1

24. 3-cis-2-trans-enoyl-CoA isomerase (CTECOAI6), EC 5.3.3.8
   Tetradecenoyl-CoA (n-C14:1CoA) <-> Trans-Tetradec-2-enoyl-CoA  (cytosol)

25. Acyl-CoA dehydrogenase (octadecanoyl-CoA) (ACOAD8f)
   Flavin adenine dinucleotide oxidized + Stearoyl-CoA (n-C18:0CoA) <-> Flavin adenine dinucleotide reduced + Trans-Octadec-2-enoyl-CoA  (cytosol)
   Genes: WP_025816025.1

26. 3-hydroxyacyl-CoA dehydratase (3-hydroxyoctadecanoyl-CoA) (ECOAH8), EC 4.2.1.134
   (S)-3-Hydroxyoctadecanoyl-CoA <-> H2O + Trans-Octadec-2-enoyl-CoA  (cytosol)

27. 3-hydroxyacyl-CoA dehydrogenase (3-oxooctadecanoyl-CoA), peroxisomal (HACD8), EC 1.1.1.35
   3-Oxooctadecanoyl-CoA + H+ + Nicotinamide adenine dinucleotide - reduced <-> (S)-3-Hydroxyoctadecanoyl-CoA + Nicotinamide adenine dinucleotide  (cytosol)

28. CDP-Diacylglycerol pyrophostatase (Ecoli) (CDAPPA_EC)
   H2O + 0.02 CDPdiacylglycerol (E coli) -> CMP + 2 H+ + 0.02 Phosphatidate (E.coli)  (cytosol)

29. CDP-Diacylglycerol synthetase (Ecoli) (DASYN_EC)
   CTP + H+ + 0.02 Phosphatidate (E.coli) <-> Diphosphate + 0.02 CDPdiacylglycerol (E coli)  (cytosol)
   Genes: QME03_RS10250 [WP_025815198_1]